Pathway: Degradation of aromatic compounds - Burkholderia thailandensis USAMRU Malaysia #20
KEGG pathway bthm01220
Organism: Burkholderia thailandensis USAMRU Malaysia #20 (Prokaryotes > Bacteria > Betaproteobacteria > Burkholderia)
Genes are placed on KEGG's reference pathway by orthology. The organism may not use every step.
Only part of this genome's gene assignments is listed here.
Class: Pathway map

Microorganisms are known to be capable of degrading diverse chemical substances including man-made chemicals in the environment that are mostly aromatic compounds. This diagram illustrates combination patterns of reaction modules for biodegradation of aromatic compounds, consisting of three main types of ring dihydroxylation modules, followed by meta- or ortho-cleavage modules, together with an optional preprocessing module for converting methyl group to carboxyl group on the aromatic ring.

## Benzoate degradation, benzoate => catechol / methylbenzoate => methylcatechol (module M00551, complete in this genome)
Step 1: Benzoate => (1R,6S)-1,6-Dihydroxycyclohexa-2,4-diene-1-carboxylate. Benzoate + NADH + H+ + Oxygen <=> (1R,6S)-1,6-Dihydroxycyclohexa-2,4-diene-1-carboxylate + NAD+ (R05621, EC 1.14.12.10). Catalysed by benzoate/toluate 1,2-dioxygenase subunit alpha: benA (BTRA_5524); benzoate/toluate 1,2-dioxygenase subunit beta: benB (BTRA_5523); benzoate/toluate 1,2-dioxygenase reductase component: benC (BTRA_5522).
Step 2: (1R,6S)-1,6-Dihydroxycyclohexa-2,4-diene-1-carboxylate => Catechol. (1R,6S)-1,6-Dihydroxycyclohexa-2,4-diene-1-carboxylate + NAD+ <=> Catechol + NADH + CO2 + H+ (R00813, EC 1.3.1.25). Catalysed by dihydroxycyclohexadiene carboxylate dehydrogenase: BTRA_5521.
Step 3: New starting compound: Toluate => cis-1,2-Dihydroxy-4-methylcyclohexa-3,5-diene-1-carboxylate. Toluate + Oxygen + NADH + H+ <=> cis-1,2-Dihydroxy-4-methylcyclohexa-3,5-diene-1-carboxylate + NAD+ (R05290, EC 1.14.12.-). Catalysed by benzoate/toluate 1,2-dioxygenase subunit alpha: benA; benzoate/toluate 1,2-dioxygenase subunit beta: benB; benzoate/toluate 1,2-dioxygenase reductase component: benC.
Step 4: cis-1,2-Dihydroxy-4-methylcyclohexa-3,5-diene-1-carboxylate => 4-Methylcatechol. cis-1,2-Dihydroxy-4-methylcyclohexa-3,5-diene-1-carboxylate + NAD+ <=> 4-Methylcatechol + CO2 + NADH + H+ (R05292, EC 1.3.1.67). Catalysed by dihydroxycyclohexadiene carboxylate dehydrogenase: BTRA_5521.
Step 5: New starting compound: o-Toluate => 1,2-Dihydroxy-6-methylcyclohexa-3,5-dienecarboxylate. o-Toluate + Oxygen + NADH + H+ <=> 1,2-Dihydroxy-6-methylcyclohexa-3,5-dienecarboxylate + NAD+ (R05428, EC 1.14.12.-). Catalysed by benzoate/toluate 1,2-dioxygenase subunit alpha: benA; benzoate/toluate 1,2-dioxygenase subunit beta: benB; benzoate/toluate 1,2-dioxygenase reductase component: benC.
Step 6: 1,2-Dihydroxy-6-methylcyclohexa-3,5-dienecarboxylate => 2,3-Dihydroxytoluene. 1,2-Dihydroxy-6-methylcyclohexa-3,5-dienecarboxylate + NAD+ <=> 2,3-Dihydroxytoluene + NADH + CO2 + H+ (R05314, EC 1.3.1.68). Catalysed by dihydroxycyclohexadiene carboxylate dehydrogenase: BTRA_5521.
Step 7: New starting compound: m-Methylbenzoate => 1,6-Dihydroxy-5-methylcyclohexa-2,4-dienecarboxylate. m-Methylbenzoate + NADH + Oxygen + H+ <=> 1,6-Dihydroxy-5-methylcyclohexa-2,4-dienecarboxylate + NAD+ (R05665, EC 1.14.12.-). Catalysed by benzoate/toluate 1,2-dioxygenase subunit alpha: benA; benzoate/toluate 1,2-dioxygenase subunit beta: benB; benzoate/toluate 1,2-dioxygenase reductase component: benC.
Step 8: 1,6-Dihydroxy-5-methylcyclohexa-2,4-dienecarboxylate => 2,3-Dihydroxytoluene. 1,6-Dihydroxy-5-methylcyclohexa-2,4-dienecarboxylate + NAD+ <=> 2,3-Dihydroxytoluene + CO2 + NADH + H+ (R05309, EC 1.3.1.-). Catalysed by dihydroxycyclohexadiene carboxylate dehydrogenase: BTRA_5521.

## Homoprotocatechuate degradation, homoprotocatechuate => 2-oxohept-3-enedioate (module M00533, complete in this genome)
Step 1: 3,4-Dihydroxyphenylacetate => 2-Hydroxy-5-carboxymethylmuconate semialdehyde. 3,4-Dihydroxyphenylacetate + Oxygen <=> 2-Hydroxy-5-carboxymethylmuconate semialdehyde (R03303, EC 1.13.11.15). Catalysed by 3,4-dihydroxyphenylacetate 2,3-dioxygenase: hpaD (BTRA_3948).
Step 2: 2-Hydroxy-5-carboxymethylmuconate semialdehyde => 5-Carboxymethyl-2-hydroxymuconate. 2-Hydroxy-5-carboxymethylmuconate semialdehyde + NAD+ + H2O <=> 5-Carboxymethyl-2-hydroxymuconate + NADH + H+ (R04418, EC 1.2.1.60). Catalysed by 5-carboxymethyl-2-hydroxymuconic-semialdehyde dehydrogenase: hpaE (BTRA_3947).
Step 3: 5-Carboxymethyl-2-hydroxymuconate <=> 5-Carboxy-2-oxohept-3-enedioate (R04379, EC 5.3.3.10). Catalysed by 5-carboxymethyl-2-hydroxymuconate isomerase: hpcD (BTRA_3949).
Step 4: 5-Carboxy-2-oxohept-3-enedioate => 2-Hydroxyhepta-2,4-dienedioate. 5-Carboxy-2-oxohept-3-enedioate <=> 2-Hydroxyhepta-2,4-dienedioate + CO2 (R04380, EC 4.1.1.68). Catalysed by 5-oxopent-3-ene-1,2,5-tricarboxylate decarboxylase / 2-hydroxyhepta-2,4-diene-1,7-dioate isomerase: hpaG (BTRA_3945), hpaG (BTRA_3946).
Step 5: 2-Hydroxyhepta-2,4-dienedioate => 2-Oxohept-3-enedioate. 2-Oxohept-3-enedioate <=> 2-Hydroxyhepta-2,4-dienedioate (R04134, EC 5.3.3.-). Catalysed by 5-oxopent-3-ene-1,2,5-tricarboxylate decarboxylase / 2-hydroxyhepta-2,4-diene-1,7-dioate isomerase: hpaG.

## Catechol ortho-cleavage, catechol => 3-oxoadipate (module M00568, complete in this genome)
Step 1: Catechol => cis,cis-Muconate. Catechol + Oxygen <=> cis,cis-Muconate (R00817, EC 1.13.11.1). Catalysed by catechol 1,2-dioxygenase: catA (BTRA_5534).
Step 2: cis,cis-Muconate <=> (S)-5-Oxo-2,5-dihydrofuran-2-acetate (R06989, EC 5.5.1.1). Catalysed by muconate cycloisomerase: catB (BTRA_5535).
Step 3: (S)-5-Oxo-2,5-dihydrofuran-2-acetate <=> 2-Oxo-2,3-dihydrofuran-5-acetate (R06990, EC 5.3.3.4). Catalysed by muconolactone D-isomerase: catC (BTRA_5533).
Step 4: 2-Oxo-2,3-dihydrofuran-5-acetate => 3-Oxoadipate. 2-Oxo-2,3-dihydrofuran-5-acetate + H2O <=> 3-Oxoadipate (R02991, EC 3.1.1.24). Catalysed by 3-oxoadipate enol-lactonase: pcaD (BTRA_5100).

## Further reactions
- 2-Hydroxymuconate <=> gamma-Oxalocrotonate (R03966, EC 5.3.2.6). Catalysed by 4-oxalocrotonate tautomerase: dmpI (BTRA_4785), dmpI (BTRA_5382), BTRA_5645.
- 4-Hydroxy-2-oxopentanoate => Pyruvate + Acetaldehyde. Acetaldehyde + Pyruvate <=> 4-Hydroxy-2-oxopentanoate (R00750, EC 4.1.3.39). Catalysed by 4-hydroxy 2-oxovalerate aldolase: dmpG (BTRA_5626).
- Acetaldehyde => Acetyl-CoA. Acetaldehyde + CoA + NAD+ <=> Acetyl-CoA + NADH + H+ (R00228, EC 1.2.1.10). Catalysed by acetaldehyde dehydrogenase: BTRA_5625.
- 2-Hydroxy-5-methyl-cis,cis-muconate <=> 2-Oxo-5-methyl-cis-muconate (R05389, EC 5.3.2.6). Catalysed by 4-oxalocrotonate tautomerase: dmpI, BTRA_5645.
- trans-Cinnamate => cis-3-(3-Carboxyethenyl)-3,5-cyclohexadiene-1,2-diol. trans-Cinnamate + Oxygen + NADH + H+ <=> cis-3-(3-Carboxyethenyl)-3,5-cyclohexadiene-1,2-diol + NAD+ (R06783, EC 1.14.12.19). Catalysed by 3-phenylpropionate/trans-cinnamate dioxygenase ferredoxin reductase component: BTRA_4184; 3-phenylpropionate/trans-cinnamate dioxygenase ferredoxin component: BTRA_4172.
- trans-3-Hydroxycinnamate => trans-2,3-Dihydroxycinnamate. trans-3-Hydroxycinnamate + Oxygen + NADH + H+ <=> trans-2,3-Dihydroxycinnamate + H2O + NAD+ (R06787, EC 1.14.13.127). Catalysed by 3-(3-hydroxy-phenyl)propionate hydroxylase: BTRA_1295.
- p-Tolualdehyde => Toluate. p-Tolualdehyde + NADP+ + H2O <=> Toluate + NADPH + H+ (R05289, EC 1.2.1.28). Catalysed by benzaldehyde dehydrogenase (NAD): BTRA_3310.
- 2-Methylbenzaldehyde => o-Toluate. 2-Methylbenzaldehyde + NADP+ + H2O <=> o-Toluate + NADPH + H+ (R05663, EC 1.2.1.28). Catalysed by benzaldehyde dehydrogenase (NAD): BTRA_3310.
- 3-Methylbenzaldehyde => m-Methylbenzoate. 3-Methylbenzaldehyde + NADP+ + H2O <=> m-Methylbenzoate + NADPH + H+ (R05664, EC 1.2.1.28). Catalysed by benzaldehyde dehydrogenase (NAD): BTRA_3310.
- Benzaldehyde => Benzoate. Benzaldehyde + NAD+ + H2O <=> Benzoate + NADH + H+ (R01419, EC 1.2.1.28). Catalysed by benzaldehyde dehydrogenase (NAD): BTRA_3310.
- 4-Methylcatechol => 3-Methyl-cis,cis-hexadienedioate. 4-Methylcatechol + Oxygen <=> 3-Methyl-cis,cis-hexadienedioate (R05299, EC 1.13.11.1). Catalysed by catechol 1,2-dioxygenase: catA.
- 3-Methyl-cis,cis-hexadienedioate <=> 3-Methylmuconolactone (R09229, EC 5.5.1.1). Catalysed by muconate cycloisomerase: catB.
- Toluate => cis-1,2-Dihydroxy-4-methylcyclohexa-3,5-diene-1-carboxylate. Toluate + Oxygen + NADPH + H+ <=> cis-1,2-Dihydroxy-4-methylcyclohexa-3,5-diene-1-carboxylate + NADP+ (R05291, EC 1.14.12.-). Catalysed by benzoate/toluate 1,2-dioxygenase subunit alpha: benA; benzoate/toluate 1,2-dioxygenase subunit beta: benB; benzoate/toluate 1,2-dioxygenase reductase component: benC.
- cis-1,2-Dihydroxy-4-methylcyclohexa-3,5-diene-1-carboxylate => 4-Methylcatechol. cis-1,2-Dihydroxy-4-methylcyclohexa-3,5-diene-1-carboxylate + NADP+ <=> 4-Methylcatechol + CO2 + NADPH + H+ (R05293, EC 1.3.1.67). Catalysed by dihydroxycyclohexadiene carboxylate dehydrogenase: BTRA_5521.
- 3,4-Dihydroxybenzoate => 3-Carboxy-cis,cis-muconate. 3,4-Dihydroxybenzoate + Oxygen <=> 3-Carboxy-cis,cis-muconate (R01631, EC 1.13.11.3). Catalysed by protocatechuate 3,4-dioxygenase, alpha subunit: pcaG (BTRA_4511); protocatechuate 3,4-dioxygenase, beta subunit: pcaH (BTRA_4510).
- 3-Carboxy-cis,cis-muconate => 2-Carboxy-2,5-dihydro-5-oxofuran-2-acetate. 2-Carboxy-2,5-dihydro-5-oxofuran-2-acetate <=> 3-Carboxy-cis,cis-muconate (R03307, EC 5.5.1.2). Catalysed by 3-carboxy-cis,cis-muconate cycloisomerase: pcaB (BTRA_5099).
- 2-Carboxy-2,5-dihydro-5-oxofuran-2-acetate => 2-Oxo-2,3-dihydrofuran-5-acetate. 2-Carboxy-2,5-dihydro-5-oxofuran-2-acetate <=> 2-Oxo-2,3-dihydrofuran-5-acetate + CO2 (R03470, EC 4.1.1.44). Catalysed by 4-carboxymuconolactone decarboxylase: BTRA_2168, BTRA_4216, BTRA_5028, pcaC (BTRA_5101).
- 4-Hydroxybenzoate => 3,4-Dihydroxybenzoate. 4-Hydroxybenzoate + Oxygen + NADPH + H+ <=> 3,4-Dihydroxybenzoate + NADP+ + H2O (R01298, EC 1.14.13.2). Catalysed by p-hydroxybenzoate 3-monooxygenase: pobA (BTRA_5096).
- Benzoate => (1R,6S)-1,6-Dihydroxycyclohexa-2,4-diene-1-carboxylate. Benzoate + NADPH + H+ + Oxygen <=> (1R,6S)-1,6-Dihydroxycyclohexa-2,4-diene-1-carboxylate + NADP+ (R05622, EC 1.14.12.10). Catalysed by benzoate/toluate 1,2-dioxygenase subunit alpha: benA; benzoate/toluate 1,2-dioxygenase subunit beta: benB; benzoate/toluate 1,2-dioxygenase reductase component: benC.
- 3-Hydroxybenzaldehyde => 3-Hydroxybenzoate. 3-Hydroxybenzaldehyde + NAD+ + H2O <=> 3-Hydroxybenzoate + NADH + H+ (R07667, EC 1.2.1.28). Catalysed by benzaldehyde dehydrogenase (NAD): BTRA_3310.
- Phenol => 4-Hydroxybenzoate. 4-Hydroxybenzoate <=> Phenol + CO2 (R01238, EC 4.1.1.61). Catalysed by flavin prenyltransferase: BTRA_964.
- 4-Hydroxyphenylacetate => 3,4-Dihydroxyphenylacetate. 4-Hydroxyphenylacetate + Oxygen + NADH + H+ <=> 3,4-Dihydroxyphenylacetate + NAD+ + H2O (R02698, EC 1.14.14.9). Catalysed by flavin reductase (NADH): hpaC (BTRA_5373).
- 3-(3-Hydroxyphenyl)propanoic acid => 3-(2,3-Dihydroxyphenyl)propanoate. 3-(3-Hydroxyphenyl)propanoic acid + Oxygen + NADH + H+ <=> 3-(2,3-Dihydroxyphenyl)propanoate + H2O + NAD+ (R06786, EC 1.14.13.127). Catalysed by 3-(3-hydroxy-phenyl)propionate hydroxylase: BTRA_1295.
- Phenylpropanoate => cis-3-(Carboxy-ethyl)-3,5-cyclo-hexadiene-1,2-diol. Phenylpropanoate + Oxygen + NADH + H+ <=> cis-3-(Carboxy-ethyl)-3,5-cyclo-hexadiene-1,2-diol + NAD+ (R06782, EC 1.14.12.19). Catalysed by 3-phenylpropionate/trans-cinnamate dioxygenase ferredoxin reductase component: BTRA_4184; 3-phenylpropionate/trans-cinnamate dioxygenase ferredoxin component: BTRA_4172.
- 1-Hydroxymethylnaphthalene => 1-Naphthaldehyde. 1-Hydroxymethylnaphthalene + NAD+ <=> 1-Naphthaldehyde + NADH + H+ (R06917, EC 1.1.1.1). Catalysed by S-(hydroxymethyl)glutathione dehydrogenase / alcohol dehydrogenase: BTRA_3330; alcohol dehydrogenase, propanol-preferring: BTRA_5481, BTRA_5511; alcohol dehydrogenase: BTRA_2295.
- (2-Naphthyl)methanol => 2-Naphthaldehyde. (2-Naphthyl)methanol + NAD+ <=> 2-Naphthaldehyde + NADH + H+ (R06927, EC 1.1.1.1). Catalysed by S-(hydroxymethyl)glutathione dehydrogenase / alcohol dehydrogenase: BTRA_3330; alcohol dehydrogenase, propanol-preferring: BTRA_5481, BTRA_5511; alcohol dehydrogenase: BTRA_2295.
- 2-Fluorobenzoate => 6-Fluorocyclohexadiene-cis,cis-1,2-diol-1-carboxylate. 2-Fluorobenzoate + NADH + H+ + Oxygen <=> 6-Fluorocyclohexadiene-cis,cis-1,2-diol-1-carboxylate + NAD+ (R08101, EC 1.14.12.10). Catalysed by benzoate/toluate 1,2-dioxygenase subunit alpha: benA; benzoate/toluate 1,2-dioxygenase subunit beta: benB; benzoate/toluate 1,2-dioxygenase reductase component: benC.
- 3-Fluorobenzoate => 5-Fluorocyclohexadiene-cis,cis-1,2-diol-1-carboxylate. 3-Fluorobenzoate + NADH + H+ + Oxygen <=> 5-Fluorocyclohexadiene-cis,cis-1,2-diol-1-carboxylate + NAD+ (R08109, EC 1.14.12.10). Catalysed by benzoate/toluate 1,2-dioxygenase subunit alpha: benA; benzoate/toluate 1,2-dioxygenase subunit beta: benB; benzoate/toluate 1,2-dioxygenase reductase component: benC.
- 5-Fluorocyclohexadiene-cis,cis-1,2-diol-1-carboxylate => 4-Fluorocatechol. 5-Fluorocyclohexadiene-cis,cis-1,2-diol-1-carboxylate + NAD+ <=> 4-Fluorocatechol + NADH + CO2 + H+ (R08112, EC 1.3.1.25). Catalysed by dihydroxycyclohexadiene carboxylate dehydrogenase: BTRA_5521.
- 4-Fluorobenzoate => 4-Fluorocyclohexadiene-cis,cis-1,2-diol-1-carboxylate. 4-Fluorobenzoate + NADH + H+ + Oxygen <=> 4-Fluorocyclohexadiene-cis,cis-1,2-diol-1-carboxylate + NAD+ (R08110, EC 1.14.12.10). Catalysed by benzoate/toluate 1,2-dioxygenase subunit alpha: benA; benzoate/toluate 1,2-dioxygenase subunit beta: benB; benzoate/toluate 1,2-dioxygenase reductase component: benC.
- 4-Fluorocyclohexadiene-cis,cis-1,2-diol-1-carboxylate => 4-Fluorocatechol. 4-Fluorocyclohexadiene-cis,cis-1,2-diol-1-carboxylate + NAD+ <=> 4-Fluorocatechol + NADH + CO2 + H+ (R08113, EC 1.3.1.25). Catalysed by dihydroxycyclohexadiene carboxylate dehydrogenase: BTRA_5521.

## Modules complete in this genome
- Homoprotocatechuate degradation, homoprotocatechuate => 2-oxohept-3-enedioate (M00533)
- Benzoate degradation, benzoate => catechol / methylbenzoate => methylcatechol (M00551)
- Catechol ortho-cleavage, catechol => 3-oxoadipate (M00568)
